Methanothermobacter_A_sp_ (MetabioinfomicsLab/Sanguineti_2025_code): seed.pwy614
Organism: an organism or community that the file does not name
4 reactions and 3 genes.

1. N-(5-Phospho-D-ribosyl)anthranilate:pyrophosphate phosphoribosyl-transferase (rxn00791_c0), EC 2.4.2.18
   Anthranilate + PRPP => H+ + PPi + N-5-phosphoribosyl-anthranilate  (cytosol)
   Genes: mca_mca_bin_63425_contig_166125_234_1280

2. (1S,2R)-1-C-(indol-3-yl)glycerol 3-phosphate D-glyceraldehyde-3-phosphate-lyase (rxn01682_c0), EC 4.2.1.20
   Indoleglycerol phosphate <=> indol + Glyceraldehyde3-phosphate  (cytosol)
   Genes: mca_mca_bin_63425_contig_21756_1_939 or mca_mca_bin_63425_contig_72560_815_1729

3. L-serine hydro-lyase (adding indole; L-tryptophan-forming) (rxn00474_c0), EC 4.2.1.20
   L-Serine + indol => H2O + L-Tryptophan  (cytosol)
   Genes: mca_mca_bin_63425_contig_21756_1_939 or mca_mca_bin_63425_contig_72560_815_1729

4. L-serine hydro-lyase [adding 1-C-(indol-3-yl)glycerol 3-phosphate; L-tryptophan and glyceraldehyde-3-phosphate-forming] (rxn01964_c0), EC 4.2.1.20
   L-Serine + Indoleglycerol phosphate => H2O + L-Tryptophan + Glyceraldehyde3-phosphate  (cytosol)
   Genes: mca_mca_bin_63425_contig_21756_1_939 or mca_mca_bin_63425_contig_72560_815_1729